Glycolysis / Gluconeogenesis in Gardnerella vaginalis
Subsystem of 2702.93 (emmamglass/bacterialvaginosis_interactions), a genome-scale metabolic model of Gardnerella vaginalis. It holds 18 reactions and 30 genes.
The model file names no subsystems; reactions are grouped by the subsystem or pathway that their identifiers have in BiGG, VMH, KEGG or MetaCyc, so a group may be only a fragment of its pathway.
The model names genes by KEGG entries, such as gvg:HMPREF0421_20841. These are probably homologs, not this organism's own genes.

1. ALCOHOL-DEHYDROG-RXN (rxn38034_c), EC 1.1.1.1, 1.1.1.71
   Ethanol + NAD ⇌ Acetaldehyde + NADH + H+  (cytosol)
   Genes: gvg:HMPREF0421_20841 or mdx:BTO20_12475 or std:SPPN_10495 or pdo:PSDT_1346

2. ATP:alpha-D-glucose 6-phosphotransferase (rxn38359_c), EC 2.7.1.1, 2.7.1.2
   ATP + ALPHA-D-GLUCOSE ⇌ 6-O-phosphonato-alpha-D-glucopyranose + ADP + H+  (cytosol)
   Genes: sik:K710_0560 or sij:SCIP_0769 or nmk:CHR53_03970 or gvh:HMPREF9231_0053 or ckl:CKL_1597 or sale:EPH95_00425

3. RXN-6182 (rxn38399_c), EC 5.3.1.9
   6-O-phosphonato-alpha-D-glucopyranose ⇌ 6-O-phosphonato-beta-D-fructofuranose  (cytosol)
   Genes: vei:Veis_4222 or sniv:SFSGTM_15350 or bln:Blon_0417

4. 2-Phospho-D-glycerate 2,3-phosphomutase (rxn35234_c), EC 5.4.2.1, 5.4.2.11, 5.4.2.12
   3-Phosphoglycerate ⇌ 2-Phospho-D-glycerate  (cytosol)
   Genes: bcho:BcFMB_06125 or gvg:HMPREF0421_20538 or gvi:gll1875 or serw:FY030_15480

5. 14-3-2-protein (rxn37953_c), EC 4.2.1.11
   2-Phospho-D-glycerate ⇌ H2O + Phosphoenolpyruvate  (cytosol)
   Genes: bde:BDP_0870

6. ATP:pyruvate 2-O-phosphotransferase (rxn35242_c), EC 2.7.1.40
   ADP + Phosphoenolpyruvate + H+ ⇌ ATP + Pyruvate  (cytosol)
   Genes: sij:SCIP_0545

7. (S)-Lactate:NAD+ oxidoreductase (rxn34240_c), EC 1.1.1.27
   L-Lactate + NAD ⇌ NADH + Pyruvate + H+  (cytosol)
   Genes: bpsp:AH67_06555

8. pyruvate dehydrogenase E1 component alpha subunit (rxn31361_c), EC 1.2.4.1, 2.2.1.6, 4.1.1.1
   Pyruvate + TPP + H+ → CO2 + 2-Hydroxyethyl-ThPP  (cytosol)
   Genes: bsca:BBSC_2168 or btp:D805_0308

9. Enzyme N6-(Dihydrolipoyl)Lysine:Nad+ Oxidoreductase; Dihydrolipoyl Dehydrogenase (rxn31329_c), EC 1.8.1.4
   Dihydrolipoamide-E + NAD ⇌ Enzyme N6-(lipoyl)lysine + NADH + H+  (cytosol)
   Genes: sij:SCIP_0493

10. Aldose 1-epimerase (rxn34185_c), EC 5.1.3.3
   D-Glucose ⇌ beta-D-Glucose  (cytosol)
   Genes: sij:SCIP_0859

11. Glucokinase (rxn33404_c), EC 2.7.1.1, 2.7.1.2
   ATP + beta-D-Glucose ⇌ beta-D-Glucose 6-phosphate + ADP + H+  (cytosol)
   Genes: sik:K710_0560 or sij:SCIP_0769 or nmk:CHR53_03970 or gvh:HMPREF9231_0053 or ckl:CKL_1597 or sale:EPH95_00425

12. Glucose-6-Phosphate Isomerase (rxn34220_c), EC 5.1.3.15, 5.3.1.9
   D-glucose-6-phosphate ⇌ beta-D-Glucose 6-phosphate  (cytosol)
   Genes: vei:Veis_4222 or sniv:SFSGTM_15350 or bln:Blon_0417

13. Glucose-6-Phosphate Isomerase (rxn33486_c), EC 5.3.1.9
   beta-D-Glucose 6-phosphate ⇌ D-fructose-6-phosphate  (cytosol)
   Genes: vei:Veis_4222 or sniv:SFSGTM_15350 or bln:Blon_0417

14. 3-PGK (rxn38257_c), EC 2.7.2.3
   ATP + 3-Phosphoglycerate ⇌ 1,3-Bisphospho-D-glycerate + ADP  (cytosol)
   Genes: gvh:HMPREF9231_0796

15. 3-phosphoglyceraldehyde dehydrogenase (rxn38113_c), EC 1.2.1.12, 1.2.1.59
   NAD + Phosphate + Glyceraldehyde3-phosphate ⇌ NADH + H+ + 1,3-Bisphospho-D-glycerate  (cytosol)
   Genes: pdo:PSDT_0651

16. Phosphoglucomutase (rxn33867_c), EC 5.4.2.2, 5.4.2.5
   Glucose-1-phosphate ⇌ D-glucose-6-phosphate  (cytosol)
   Genes: salx:SALLE_v1c03860 or sij:SCIP_0358

17. 1,6-Diphosphofructose aldolase (rxn38097_c), EC 4.1.2.13
   1,6-di-O-phosphonato-beta-D-fructofuranose ⇌ Glycerone-phosphate + Glyceraldehyde3-phosphate  (cytosol)
   Genes: bla:BLA_0119

18. Triosephosphate Isomerase (rxn33035_c), EC 5.3.1.1
   Glyceraldehyde3-phosphate ⇌ Glycerone-phosphate  (cytosol)
   Genes: sij:SCIP_0661

Genes: gvg:HMPREF0421_20841, mdx:BTO20_12475, std:SPPN_10495, pdo:PSDT_1346, sik:K710_0560, sij:SCIP_0769, nmk:CHR53_03970, gvh:HMPREF9231_0053, ckl:CKL_1597, sale:EPH95_00425, bcho:BcFMB_06125, gvg:HMPREF0421_20538, gvi:gll1875, serw:FY030_15480, sij:SCIP_0493, bpsp:AH67_06555, sij:SCIP_0859, vei:Veis_4222, sniv:SFSGTM_15350, bln:Blon_0417, bsca:BBSC_2168, btp:D805_0308, sij:SCIP_0545, gvh:HMPREF9231_0796, pdo:PSDT_0651, salx:SALLE_v1c03860, sij:SCIP_0358, sij:SCIP_0661, bla:BLA_0119, bde:BDP_0870